A KEGG organism pathway
Organism: Staphylococcus aureus subsp. aureus ST228/10497 (MRSA) (Prokaryotes > Bacteria > Bacilli > Staphylococcus)
Projected from a reference pathway through KEGG orthologs, so not all of it need apply to this organism.

## Reaction sequence 1
(1) beta-D-Glucose 6-phosphate => D-Glucono-1,5-lactone 6-phosphate. beta-D-Glucose 6-phosphate + NADP+ <=> D-Glucono-1,5-lactone 6-phosphate + NADPH + H+ (R02736, EC 1.1.1.363, 1.1.1.49). Catalysed by glucose-6-phosphate 1-dehydrogenase: SAI2T2_1010950. Alternatively: beta-D-Glucose 6-phosphate + NAD+ <=> D-Glucono-1,5-lactone 6-phosphate + NADH + H+ (R10907, EC 1.1.1.363). Catalysed by glucose-6-phosphate 1-dehydrogenase: SAI2T2_1010950.
(2) D-Glucono-1,5-lactone 6-phosphate => 6-Phospho-D-gluconate. D-Glucono-1,5-lactone 6-phosphate + H2O <=> 6-Phospho-D-gluconate (R02035, EC 3.1.1.31). Catalysed by 6-phosphogluconolactonase: SAI2T2_1014600.
(3) 6-Phospho-D-gluconate => D-Ribulose 5-phosphate. 6-Phospho-D-gluconate + NADP+ <=> D-Ribulose 5-phosphate + CO2 + NADPH + H+ (R01528, EC 1.1.1.44). Catalysed by 6-phosphogluconate dehydrogenase: gnd (SAI2T2_1011000). Alternatively: 6-Phospho-D-gluconate + NAD+ <=> D-Ribulose 5-phosphate + CO2 + NADH + H+ (R10221, EC 1.1.1.343). Catalysed by 6-phosphogluconate dehydrogenase: gnd.
(4) D-Ribulose 5-phosphate <=> D-Xylulose 5-phosphate (R01529, EC 5.1.3.1). Catalysed by ribulose-phosphate 3-epimerase: cfxE (SAI2T2_1008730).
(5) From the product of step 3: D-Ribulose 5-phosphate <=> D-Ribose 5-phosphate. D-Ribose 5-phosphate <=> D-Ribulose 5-phosphate (R01056, EC 5.3.1.6). Catalysed by ribose 5-phosphate isomerase A: rpiA (SAI2T2_1017300).
(6) D-Ribose 5-phosphate + D-Xylulose 5-phosphate <=> Sedoheptulose 7-phosphate + D-Glyceraldehyde 3-phosphate. Sedoheptulose 7-phosphate + D-Glyceraldehyde 3-phosphate <=> D-Ribose 5-phosphate + D-Xylulose 5-phosphate (R01641, EC 2.2.1.1). Catalysed by transketolase: tktA (SAI2T2_1009650).
(7) Sedoheptulose 7-phosphate + D-Glyceraldehyde 3-phosphate <=> D-Erythrose 4-phosphate + D-Fructose 6-phosphate (R08575, EC 2.2.1.2). Catalysed by transaldolase: SAI2T2_1013090.
(8) D-Erythrose 4-phosphate + D-Xylulose 5-phosphate <=> D-Fructose 6-phosphate + D-Glyceraldehyde 3-phosphate. D-Fructose 6-phosphate + D-Glyceraldehyde 3-phosphate <=> D-Erythrose 4-phosphate + D-Xylulose 5-phosphate (R01067, EC 2.2.1.1). Catalysed by transketolase: tktA.
(9) D-Fructose 6-phosphate <=> alpha-D-Glucose 6-phosphate. alpha-D-Glucose 6-phosphate <=> D-Fructose 6-phosphate (R13199, EC 5.3.1.9). Catalysed by glucose-6-phosphate isomerase: SAI2T2_1006750.
(10) alpha-D-Glucose 6-phosphate <=> beta-D-Glucose 6-phosphate (R02739, EC 5.3.1.9). Catalysed by glucose-6-phosphate isomerase: SAI2T2_1006750.

## Reaction sequence 2
(1) D-Ribulose 5-phosphate + Formaldehyde <=> D-arabino-Hex-3-ulose 6-phosphate (R05338, EC 4.1.2.43). Catalysed by 3-hexulose-6-phosphate synthase: SAI2T2_1004420.
(2) D-arabino-Hex-3-ulose 6-phosphate <=> D-Fructose 6-phosphate (R05339, EC 5.3.1.27). Catalysed by 6-phospho-3-hexuloisomerase: SAI2T2_1004430.
(3) D-Fructose 6-phosphate => D-Fructose 1,6-bisphosphate. ATP + D-Fructose 6-phosphate <=> ADP + D-Fructose 1,6-bisphosphate (R00756, EC 2.7.1.11). Catalysed by 6-phosphofructokinase 1: pfkA (SAI2T2_1012400).
(4) D-Fructose 1,6-bisphosphate <=> D-Glyceraldehyde 3-phosphate. D-Fructose 1,6-bisphosphate <=> Glycerone phosphate + D-Glyceraldehyde 3-phosphate (R01068, EC 4.1.2.13). Catalysed by fructose-bisphosphate aldolase, class I: fda (SAI2T2_1019470); fructose-bisphosphate aldolase, class II: SAI2T2_1015660.

## Further reactions
D-Ribose 5-phosphate <=> 5-Phospho-alpha-D-ribose 1-diphosphate. ATP + D-Ribose 5-phosphate <=> AMP + 5-Phospho-alpha-D-ribose 1-diphosphate (R01049, EC 2.7.6.1). Catalysed by ribose-phosphate pyrophosphokinase: prs (SAI2T2_1003710).
D-Fructose 1,6-bisphosphate => D-Fructose 6-phosphate. D-Fructose 1,6-bisphosphate + H2O <=> D-Fructose 6-phosphate + Orthophosphate (R00762, EC 3.1.3.11). Catalysed by fructose-1,6-bisphosphatase III: fbp (SAI2T2_1018740).
alpha-D-Glucose 6-phosphate <=> beta-D-Fructose 6-phosphate (R02740, EC 5.3.1.9). Catalysed by glucose-6-phosphate isomerase: SAI2T2_1006750.
D-Gluconic acid => 6-Phospho-D-gluconate. ATP + D-Gluconic acid <=> ADP + 6-Phospho-D-gluconate (R01737, EC 2.7.1.12). Catalysed by gluconokinase: gntK (SAI2T2_1018640).
D-Ribose <=> D-Ribose 5-phosphate. ATP + D-Ribose <=> ADP + D-Ribose 5-phosphate (R01051, EC 2.7.1.15). Catalysed by ribokinase: rbsK (SAI2T2_1002080).
alpha-D-Ribose 1-phosphate <=> D-Ribose 5-phosphate (R01057, EC 5.4.2.2, 5.4.2.7). Catalysed by phosphoglucomutase: SAI2T2_1018560; phosphopentomutase: drm (SAI2T2_1000940).
2-Deoxy-D-ribose 1-phosphate <=> 2-Deoxy-D-ribose 5-phosphate (R02749, EC 5.4.2.7). Catalysed by phosphopentomutase: drm.
2-Deoxy-D-ribose 5-phosphate <=> D-Glyceraldehyde 3-phosphate. 2-Deoxy-D-ribose 5-phosphate <=> D-Glyceraldehyde 3-phosphate + Acetaldehyde (R01066, EC 4.1.2.4). Catalysed by deoxyribose-phosphate aldolase: deoC1 (SAI2T2_1000930), deoC2 (SAI2T2_1015770).
Deoxyribose <=> 2-Deoxy-D-ribose 5-phosphate. 2-Deoxy-D-ribose 5-phosphate + ADP <=> Deoxyribose + ATP (R02750, EC 2.7.1.15). Catalysed by ribokinase: rbsK.

Name of this pathway: Pentose phosphate pathway - Staphylococcus aureus subsp. aureus ST228/10497 (MRSA)
KEGG pathway sauj00030
Class: Metabolism > Carbohydrate metabolism

## Modules complete in this genome
Formaldehyde assimilation, ribulose monophosphate pathway (M00345)
Pentose phosphate pathway (Pentose phosphate cycle) (M00004)
PRPP biosynthesis, ribose-5P => PRPP (M00005)
Pentose phosphate pathway, oxidative phase, glucose-6P => ribulose-5P (M00006)
Pentose phosphate pathway, non-oxidative phase, fructose-6P => ribose-5P (M00007)
Pentose phosphate pathway, archaea, fructose-6P => ribose-5P (M00580)
